NT5051 (franciscozorrilla/melanie_screen_GEMs): Butanoate metabolism
Organism: an organism or community that the file does not name
3 reactions and 2 genes.
The model file names no subsystems; reactions are grouped by the subsystem or pathway that their identifiers have in BiGG, VMH, KEGG or MetaCyc, so a group may be only a fragment of its pathway.

reaction | equation | compartment | EC | gene rule | PMID
Butyrate kinase | ATP + Butyrate (n-C4:0) => ADP + Butanoyl phosphate | cytosol | 2.7.2.7 | NZ_JAHOKL010000003_1_99 | -
Phosphate butyryltransferase | Butanoyl-CoA + Phosphate <=> CoA + Butanoyl phosphate | cytosol | 2.3.1.19 | NZ_JAHOKL010000003_1_100 | -
HCO3 equilibration reaction | CO2 + H2O <=> H+ + Bicarbonate | cytosol | 4.2.1.1 | none (spontaneous) | -

Genes: NZ_JAHOKL010000003_1_99, NZ_JAHOKL010000003_1_100